One subsystem of AAA044O16 (celawson87/reverseEcology), a genome-scale metabolic model of an organism or community that the file does not name: 11 reactions and 9 genes.
The model file names no subsystems; reactions are grouped by the subsystem or pathway that their identifiers have in BiGG, VMH, KEGG or MetaCyc, so a group may be only a fragment of its pathway.

1. O3-Acetyl-L-serine acetate-lyase (adding hydrogen sulfide), EC 2.5.1.47, 2.5.1.65
   O-Acetyl-L-serine + H2S -> H+ + Acetate + L-Cysteine  (cytosol)
   Genes: AAA044O16_CDS_1880

2. O-Acetyl-L-homoserine succinate-lyase (adding cysteine), EC 2.5.1.48
   O-Acetyl-L-homoserine + L-Cysteine <-> Cystathionine + Acetate  (cytosol)
   Genes: AAA044O16_CDS_2454

3. Acetyl-CoA:L-homoserine O-acetyltransferase, EC 2.3.1.31
   Acetyl-CoA + L-Homoserine -> O-Acetyl-L-homoserine + CoA  (cytosol)
   Genes: AAA044O16_CDS_2353

4. O-Acetyl-L-homoserine acetate-lyase (adding methanethiol)
   H2S2O3 + O-Acetyl-L-homoserine + trdrd -> Sulfite + Acetate + Homocysteine + trdox  (cytosol)
   Genes: AAA044O16_CDS_1888 or AAA044O16_CDS_2116

5. 5-Methyltetrahydrofolate:L-homocysteine S-methyltransferase, EC 2.1.1.13
   Homocysteine + 5-Methyltetrahydrofolate <-> L-Methionine + Tetrahydrofolate  (cytosol)
   Genes: AAA044O16_CDS_1509

6. ATP:L-methione S-adenosyltransferase, EC 2.5.1.6
   H2O + L-Methionine + ATP -> Phosphate + PPi + S-Adenosyl-L-methionine  (cytosol)
   Genes: AAA044O16_CDS_1534

7. L-methionine:oxidized-thioredoxin S-oxidoreductase, EC 1.8.4.13, 1.8.4.14
   L-Methionine + trdox + H2O <-> trdrd + L-Methionine S-oxide  (cytosol)
   Genes: AAA044O16_CDS_2460

8. S-Adenosyl-L-homocysteine hydrolase, EC 3.3.1.1
   S-Adenosyl-homocysteine + H2O <-> Adenosine + Homocysteine  (cytosol)
   Genes: AAA044O16_CDS_2472

9. O-Acetyl-L-homoserine acetate-lyase (adding methanethiol), EC 2.5.1.49, 4.2.99.10
   O-Acetyl-L-homoserine + H2S -> H+ + Homocysteine + Acetate  (cytosol)
   Genes: AAA044O16_CDS_1888 or AAA044O16_CDS_2116

10. O-Succinyl-L-homoserine succinate-lyase (adding cysteine), EC 2.5.1.48, 4.3.1.-
   O-Succinyl-L-homoserine + H2O -> H+ + NH3 + 2-Oxobutyrate + Succinate  (cytosol)
   Genes: AAA044O16_CDS_2454

11. O-Succinyl-L-homoserine succinate-lyase (adding cysteine), EC 2.5.1.-, 2.5.1.48
   O-Succinyl-L-homoserine + H2S -> H+ + Homocysteine + Succinate  (cytosol)
   Genes: AAA044O16_CDS_1888 or AAA044O16_CDS_2116

Genes: AAA044O16_CDS_1888, AAA044O16_CDS_2116, AAA044O16_CDS_2454, AAA044O16_CDS_1880, AAA044O16_CDS_1509, AAA044O16_CDS_2353, AAA044O16_CDS_1534, AAA044O16_CDS_2472, AAA044O16_CDS_2460

Subsystem: Cysteine and methionine metabolism